Methionine Metabolism in Blochmannia endosymbiont of Polyrhachis Hedomyrma turneri 675
Subsystem of EMBL GEMs Blochmannia endosymbiont of Polyrhachis Hedomyrma turneri 675, a genome-scale metabolic model of Blochmannia endosymbiont of Polyrhachis Hedomyrma turneri 675. It holds 8 reactions and 5 genes.
The model file names no subsystems; reactions are grouped by the subsystem or pathway that their identifiers have in BiGG, VMH, KEGG or MetaCyc, so a group may be only a fragment of its pathway.

- L-Homoserine + Succinyl-CoA => Coenzyme A + O-Succinyl-L-homoserine in the cytosol. Homoserine O-succinyltransferase (EC 2.3.1.46), encoded by WP_046289058.1.
- L-Cysteine + O-Succinyl-L-homoserine => L-Cystathionine + H+ + Succinate in the cytosol. O-succinylhomoserine lyase (L-cysteine) (EC 2.5.1.48), encoded by WP_046289028.1.
- L-Cystathionine + H2O => L-Homocysteine + Ammonium + Pyruvate in the cytosol. Cystathionine b-lyase (EC 4.4.1.8), encoded by WP_046288615.1.
- S-Adenosyl-L-homocysteine + H2O <=> Adenosine + L-Homocysteine in the cytosol. Adenosylhomocysteinase (EC 3.3.1.1), no gene assigned.
- 5-Methyltetrahydrofolate + L-Homocysteine => H+ + L-Methionine + 5,6,7,8-Tetrahydrofolate in the cytosol. Methionine synthase (EC 2.1.1.13), encoded by WP_046289055.1.
- ATP + H2O + L-Methionine => S-Adenosyl-L-methionine + Phosphate + Diphosphate in the cytosol. Methionine adenosyltransferase (EC 2.5.1.6), encoded by WP_046288750.1.
- S-Adenosyl-L-methionine + Cytosine <=> S-Adenosyl-L-homocysteine + H+ + 5-Methylcytosine in the cytosol. Cytosine 5 methyltransferase (EC 2.1.1.37), no gene assigned.
- 5-Methyltetrahydrofolate + L-Homocysteine => L-Methionine + 5,6,7,8-Tetrahydrofolate in the cytosol. METS (EC 2.1.1.13), encoded by WP_046289055.1.